Nucleotide salvage pathway in Streptococcus agalactiae MRI Z1 201
Subsystem of AGORA2 Streptococcus agalactiae MRI Z1 201, a genome-scale metabolic model of Streptococcus agalactiae MRI Z1 201, version 2.01. It holds 4 reactions and 8 genes.

1. Adenine Phosphoribosyltransferase (ADPT), EC 2.4.2.7, 2.4.2.8
   Adenine + 5-Phospho-alpha-D-ribose 1-diphosphate => AMP + Diphosphate  (cytosol)
   Genes: QOR44_RS06015 or SAG0114_RS0100595
   Rhea 16612; KEGG R00190; MetaNetX MNXR95482

2. Guanine Phosphoribosyltransferase (GUAPRT), EC 2.4.2.22, 2.4.2.7, 2.4.2.8
   Guanine + 5-Phospho-alpha-D-ribose 1-diphosphate => GMP + Diphosphate  (cytosol)
   Genes: hpt or SAG0114_RS0107070
   Rhea 25427; KEGG R01229; MetaNetX MNXR100409

3. Hypoxanthine Phosphoribosyltransferase (Hypoxanthine) (HXPRT), EC 2.4.2.8
   Hypoxanthine + 5-Phospho-alpha-D-ribose 1-diphosphate => IMP + Diphosphate  (cytosol)
   Genes: SAG0114_RS0107070 or hpt
   Rhea 17976; KEGG R01132; MetaNetX MNXR100752

4. uracil phosphoribosyltransferase (UPPRT), EC 2.4.2.9
   5-Phospho-alpha-D-ribose 1-diphosphate + uracil => Diphosphate + UMP  (cytosol)
   Genes: (SAG0114_RS0107985 or WP_000155910.1 or upp or SAG0114_RS0105325) and SAG0114_RS0107985
   KEGG R00966; MetaNetX MNXR105142

Genes: QOR44_RS06015, SAG0114_RS0100595, hpt, SAG0114_RS0107070, SAG0114_RS0107985, WP_000155910.1, upp, SAG0114_RS0105325